One subsystem of Lactobacillus salivarius strain CCuG47825 (Tjmoutinho/Lactobacillus), a genome-scale metabolic model of Ligilactobacillus salivarius: 92 reactions and 71 genes.
The model file names no subsystems; reactions are grouped by the subsystem or pathway that their identifiers have in BiGG, VMH, KEGG or MetaCyc, so a group may be only a fragment of its pathway.

1. hydrogenase (ubiquinone-8: 2 protons), EC 1.18.99.1
   2 H+ [cytosol] + H2 [cytosol] + Ubiquinone-8 [cytosol] -> 2 H+ [extracellular] + Ubiquinol-8 [cytosol]
   Genes: 1624__SBML_DOT>SBML_DOT__peg_._1086

2. L-methionine R-oxide transport via ABC system
   H2O [cytosol] + ATP [cytosol] + L-methionine R-oxide [extracellular] -> ADP [cytosol] + Phosphate [cytosol] + H+ [cytosol] + L-methionine R-oxide [cytosol]
   Genes: (1624__SBML_DOT>SBML_DOT__peg_._1227 or 1624__SBML_DOT>SBML_DOT__peg_._1239) and (1624__SBML_DOT>SBML_DOT__peg_._1228 or 1624__SBML_DOT>SBML_DOT__peg_._1237)

3. Lead (Pb+2) ABC transporter
   H2O [cytosol] + ATP [cytosol] + Pb [cytosol] -> ADP [cytosol] + Phosphate [cytosol] + H+ [cytosol] + Pb [extracellular]
   Genes: 1624__SBML_DOT>SBML_DOT__peg_._1206 or 1624__SBML_DOT>SBML_DOT__peg_._1207 or 1624__SBML_DOT>SBML_DOT__peg_._158

4. glycine transport in/out via proton symport, EC 2.A.3.1.-
   Glycine [extracellular] + H+ [extracellular] <-> Glycine [cytosol] + H+ [cytosol]
   Genes: 1624__SBML_DOT>SBML_DOT__peg_._447

5. oligopeptide-transporting ATPase, EC 3.6.3.23, 3.A.1.5.-
   H2O [cytosol] + ATP [cytosol] + L-alanylglycine [extracellular] -> ADP [cytosol] + Phosphate [cytosol] + H+ [cytosol] + L-alanylglycine [cytosol]
   Genes: 1624__SBML_DOT>SBML_DOT__peg_._116 or 1624__SBML_DOT>SBML_DOT__peg_._114 or 1624__SBML_DOT>SBML_DOT__peg_._115 or (1624__SBML_DOT>SBML_DOT__peg_._112 or 1624__SBML_DOT>SBML_DOT__peg_._1764 or 1624__SBML_DOT>SBML_DOT__peg_._1765 or 1624__SBML_DOT>SBML_DOT__peg_._92)

6. Dipeptide transport via ABC system (ala-thr), EC 3.A.1.5.-
   H2O [cytosol] + ATP [cytosol] + ala-L-Thr-L [extracellular] -> ADP [cytosol] + Phosphate [cytosol] + H+ [cytosol] + ala-L-Thr-L [cytosol]
   Genes: 1624__SBML_DOT>SBML_DOT__peg_._116 or 1624__SBML_DOT>SBML_DOT__peg_._114 or 1624__SBML_DOT>SBML_DOT__peg_._115 or (1624__SBML_DOT>SBML_DOT__peg_._112 or 1624__SBML_DOT>SBML_DOT__peg_._1764 or 1624__SBML_DOT>SBML_DOT__peg_._1765 or 1624__SBML_DOT>SBML_DOT__peg_._92)

7. Dipeptide transport via ABC system (ala-glu), EC 3.A.1.5.-
   H2O [cytosol] + ATP [cytosol] + ala-L-glu-L [extracellular] -> ADP [cytosol] + Phosphate [cytosol] + H+ [cytosol] + ala-L-glu-L [cytosol]
   Genes: 1624__SBML_DOT>SBML_DOT__peg_._116 or 1624__SBML_DOT>SBML_DOT__peg_._114 or 1624__SBML_DOT>SBML_DOT__peg_._115 or (1624__SBML_DOT>SBML_DOT__peg_._112 or 1624__SBML_DOT>SBML_DOT__peg_._1764 or 1624__SBML_DOT>SBML_DOT__peg_._1765 or 1624__SBML_DOT>SBML_DOT__peg_._92)

8. salicin transport via PEP:Pyr PTS
   Phosphoenolpyruvate [cytosol] + Salicin [extracellular] <-> Pyruvate [cytosol] + Salicin-6P [cytosol]
   Genes: (1624__SBML_DOT>SBML_DOT__peg_._1896 or 1624__SBML_DOT>SBML_DOT__peg_._1897) and (1624__SBML_DOT>SBML_DOT__peg_._1896 or 1624__SBML_DOT>SBML_DOT__peg_._1897) and (1624__SBML_DOT>SBML_DOT__peg_._1896 or 1624__SBML_DOT>SBML_DOT__peg_._1897) and 1624__SBML_DOT>SBML_DOT__peg_._1518

9. D-glucosamine transport via PEP:Pyr PTS
   Phosphoenolpyruvate [cytosol] + GLUM [extracellular] <-> Pyruvate [cytosol] + D-Glucosamine phosphate [cytosol]
   Genes: 1624__SBML_DOT>SBML_DOT__peg_._1518

10. D-fructose transport via PEP:Pyr PTS
   Phosphoenolpyruvate [cytosol] + D-Fructose [extracellular] <-> Pyruvate [cytosol] + D-fructose-1-phosphate [cytosol]
   Genes: 1624__SBML_DOT>SBML_DOT__peg_._1211 and 1624__SBML_DOT>SBML_DOT__peg_._1211 and 1624__SBML_DOT>SBML_DOT__peg_._1211 and 1624__SBML_DOT>SBML_DOT__peg_._1518

11. mannitol transport via PEP:Pyr PTS
   Phosphoenolpyruvate [cytosol] + D-Mannitol [extracellular] <-> Pyruvate [cytosol] + D-mannitol-1-phosphate [cytosol]
   Genes: 1624__SBML_DOT>SBML_DOT__peg_._1518 and 1624__SBML_DOT>SBML_DOT__peg_._180 and 1624__SBML_DOT>SBML_DOT__peg_._180 and 1624__SBML_DOT>SBML_DOT__peg_._181

12. maltose transport via PEP:Pyr PTS
   Phosphoenolpyruvate [cytosol] + Maltose [extracellular] <-> Pyruvate [cytosol] + maltose-6-phosphate [cytosol]
   Genes: 1624__SBML_DOT>SBML_DOT__peg_._1518

13. sucrose transport via PEP:Pyr PTS
   Phosphoenolpyruvate [cytosol] + Sucrose [extracellular] <-> Pyruvate [cytosol] + 6-Phosphosucrose [cytosol]
   Genes: 1624__SBML_DOT>SBML_DOT__peg_._1518 and 1624__SBML_DOT>SBML_DOT__peg_._1644 and 1624__SBML_DOT>SBML_DOT__peg_._1644

14. Galactitol transport via PEP:Pyr PTS
   Phosphoenolpyruvate [cytosol] + Dulcose [extracellular] <-> Pyruvate [cytosol] + Galactitol 1-phosphate [cytosol]
   Genes: (1624__SBML_DOT>SBML_DOT__peg_._1911 or 1624__SBML_DOT>SBML_DOT__peg_._800 or 1624__SBML_DOT>SBML_DOT__peg_._801) and 1624__SBML_DOT>SBML_DOT__peg_._1518 and 1624__SBML_DOT>SBML_DOT__peg_._1909 and 1624__SBML_DOT>SBML_DOT__peg_._1910

15. N-Acetyl-D-glucosamine transport via PEP:Pyr PTS
   Phosphoenolpyruvate [cytosol] + N-Acetyl-D-glucosamine [extracellular] <-> Pyruvate [cytosol] + N-Acetyl-D-glucosamine 6-phosphate [cytosol]
   Genes: 1624__SBML_DOT>SBML_DOT__peg_._1518

16. arbutin transport via PEP:Pyr PTS
   Phosphoenolpyruvate [cytosol] + Ursin [extracellular] <-> Pyruvate [cytosol] + Arbutin-6P [cytosol]
   Genes: (1624__SBML_DOT>SBML_DOT__peg_._1896 or 1624__SBML_DOT>SBML_DOT__peg_._1897) and (1624__SBML_DOT>SBML_DOT__peg_._1896 or 1624__SBML_DOT>SBML_DOT__peg_._1897) and (1624__SBML_DOT>SBML_DOT__peg_._1896 or 1624__SBML_DOT>SBML_DOT__peg_._1897) and 1624__SBML_DOT>SBML_DOT__peg_._1518

17. D-sorbitol transport via PEP:Pyr PTS
   Phosphoenolpyruvate [cytosol] + Sorbitol [extracellular] <-> Pyruvate [cytosol] + Sorbitol 6-phosphate [cytosol]
   Genes: (1624__SBML_DOT>SBML_DOT__peg_._1440 or 1624__SBML_DOT>SBML_DOT__peg_._1756) and 1624__SBML_DOT>SBML_DOT__peg_._1518 and 1624__SBML_DOT>SBML_DOT__peg_._1753

18. D-mannose transport via PEP:Pyr PTS
   Phosphoenolpyruvate [cytosol] + D-Mannose [extracellular] <-> Pyruvate [cytosol] + D-mannose-6-phosphate [cytosol]
   Genes: (1624__SBML_DOT>SBML_DOT__peg_._1611 or 1624__SBML_DOT>SBML_DOT__peg_._694) or ((1624__SBML_DOT>SBML_DOT__peg_._1612 or 1624__SBML_DOT>SBML_DOT__peg_._693) and (1624__SBML_DOT>SBML_DOT__peg_._1613 or 1624__SBML_DOT>SBML_DOT__peg_._692) and (1624__SBML_DOT>SBML_DOT__peg_._1613 or 1624__SBML_DOT>SBML_DOT__peg_._692 or 1624__SBML_DOT>SBML_DOT__peg_._98) and 1624__SBML_DOT>SBML_DOT__peg_._1518)

19. D-glucose transport via PEP:Pyr PTS
   D-Glucose [extracellular] + Phosphoenolpyruvate [cytosol] <-> Pyruvate [cytosol] + D-glucose-6-phosphate [cytosol]
   Genes: 1624__SBML_DOT>SBML_DOT__peg_._1518

20. trehalose transport via PEP:Pyr PTS
   Phosphoenolpyruvate [cytosol] + TRHL [extracellular] <-> Pyruvate [cytosol] + Trehalose 6-phosphate [cytosol]
   Genes: 1624__SBML_DOT>SBML_DOT__peg_._1518 and 1624__SBML_DOT>SBML_DOT__peg_._297 and 1624__SBML_DOT>SBML_DOT__peg_._297

21. cellobiose transport via PEP:Pyr PTS
   Phosphoenolpyruvate [cytosol] + CELB [extracellular] <-> Pyruvate [cytosol] + cellobiose 6-phoshate [cytosol]
   Genes: 1624__SBML_DOT>SBML_DOT__peg_._948

22. Cadmium-translocating P-type ATPase, EC 3.6.3.3, 3.6.3.46, 3.A.3.-.-
   H2O [cytosol] + ATP [cytosol] + Cd2+ [cytosol] -> ADP [cytosol] + Phosphate [cytosol] + H+ [cytosol] + Cd2+ [extracellular]
   Genes: 1624__SBML_DOT>SBML_DOT__peg_._1206 or 1624__SBML_DOT>SBML_DOT__peg_._1207 or 1624__SBML_DOT>SBML_DOT__peg_._158

23. H2Ot5
   H2O [cytosol] -> H2O [extracellular]

24. Na+/glutamate symport
   L-Glutamate [extracellular] + Na+ [extracellular] <-> L-Glutamate [cytosol] + Na+ [cytosol]
   Genes: 1624__SBML_DOT>SBML_DOT__peg_._1443

25. glycerol-3-phosphate transport in via proton symport
   H+ [extracellular] + Glycerol-3-phosphate [extracellular] <-> H+ [cytosol] + Glycerol-3-phosphate [cytosol]
   Genes: 1624__SBML_DOT>SBML_DOT__peg_._1305

26. oligopeptide-transporting ATPase, EC 3.6.3.23, 3.A.1.5.-
   H2O [cytosol] + ATP [cytosol] + Cys-Gly [extracellular] -> ADP [cytosol] + Phosphate [cytosol] + H+ [cytosol] + Cys-Gly [cytosol]
   Genes: 1624__SBML_DOT>SBML_DOT__peg_._116 or 1624__SBML_DOT>SBML_DOT__peg_._114 or 1624__SBML_DOT>SBML_DOT__peg_._115 or (1624__SBML_DOT>SBML_DOT__peg_._112 or 1624__SBML_DOT>SBML_DOT__peg_._1764 or 1624__SBML_DOT>SBML_DOT__peg_._1765 or 1624__SBML_DOT>SBML_DOT__peg_._92)

27. Ammonia transport via diffusion
   NH3 [extracellular] <-> NH3 [cytosol]
   Genes: 1624__SBML_DOT>SBML_DOT__peg_._1675

28. oligopeptide-transporting ATPase, EC 3.6.3.23, 3.A.1.5.-
   H2O [cytosol] + ATP [cytosol] + Gly-Met [extracellular] -> ADP [cytosol] + Phosphate [cytosol] + H+ [cytosol] + Gly-Met [cytosol]
   Genes: 1624__SBML_DOT>SBML_DOT__peg_._116 or 1624__SBML_DOT>SBML_DOT__peg_._114 or 1624__SBML_DOT>SBML_DOT__peg_._115 or (1624__SBML_DOT>SBML_DOT__peg_._112 or 1624__SBML_DOT>SBML_DOT__peg_._1764 or 1624__SBML_DOT>SBML_DOT__peg_._1765 or 1624__SBML_DOT>SBML_DOT__peg_._92)

29. phosphate-transporting ATPase, EC 3.6.3.27, 3.A.1.7.-, 7.3.2.1
   H2O [cytosol] + ATP [cytosol] + Phosphate [extracellular] <-> ADP [cytosol] + 2 Phosphate [cytosol] + H+ [cytosol]
   Genes: (1624__SBML_DOT>SBML_DOT__peg_._1166 or 1624__SBML_DOT>SBML_DOT__peg_._1167 or 1624__SBML_DOT>SBML_DOT__peg_._1168 or 1624__SBML_DOT>SBML_DOT__peg_._1169) and 1624__SBML_DOT>SBML_DOT__peg_._1163 and 1624__SBML_DOT>SBML_DOT__peg_._1164 and 1624__SBML_DOT>SBML_DOT__peg_._1165

30. nonpolar-amino-acid-transporting ATPase, EC 3.6.3.22
   H2O [cytosol] + ATP [cytosol] + L-Methionine [extracellular] -> ADP [cytosol] + Phosphate [cytosol] + L-Methionine [cytosol] + H+ [cytosol]
   Genes: (1624__SBML_DOT>SBML_DOT__peg_._1227 or 1624__SBML_DOT>SBML_DOT__peg_._1239) and (1624__SBML_DOT>SBML_DOT__peg_._1228 or 1624__SBML_DOT>SBML_DOT__peg_._1237)

31. cytochrome oxidase bo3 (ubiquinol-8: 2.5 protons)
   0.5 O2 [cytosol] + 2.5 H+ [cytosol] + Ubiquinol-8 [cytosol] -> H2O [cytosol] + 2.5 H+ [extracellular] + Ubiquinone-8 [cytosol]
   Genes: 1624__SBML_DOT>SBML_DOT__peg_._1086 and 1624__SBML_DOT>SBML_DOT__peg_._1087

32. zinc transport via ABC system, EC 3.A.1.15.-, 7.2.2.s
   H2O [cytosol] + ATP [cytosol] + Zn2+ [extracellular] -> ADP [cytosol] + Phosphate [cytosol] + Zn2+ [cytosol] + H+ [cytosol]
   Genes: 1624__SBML_DOT>SBML_DOT__peg_._212

33. oligopeptide-transporting ATPase, EC 3.6.3.23, 3.A.1.5.-
   H2O [cytosol] + ATP [cytosol] + ala-L-asp-L [extracellular] -> ADP [cytosol] + Phosphate [cytosol] + H+ [cytosol] + ala-L-asp-L [cytosol]
   Genes: 1624__SBML_DOT>SBML_DOT__peg_._116 or 1624__SBML_DOT>SBML_DOT__peg_._114 or 1624__SBML_DOT>SBML_DOT__peg_._115 or (1624__SBML_DOT>SBML_DOT__peg_._112 or 1624__SBML_DOT>SBML_DOT__peg_._1764 or 1624__SBML_DOT>SBML_DOT__peg_._1765 or 1624__SBML_DOT>SBML_DOT__peg_._92)

34. Gly-Phe ABC transporters, EC 3.A.1.5.-
   H2O [cytosol] + ATP [cytosol] + Gly-Phe [extracellular] -> ADP [cytosol] + Phosphate [cytosol] + H+ [cytosol] + Gly-Phe [cytosol]
   Genes: 1624__SBML_DOT>SBML_DOT__peg_._116 or 1624__SBML_DOT>SBML_DOT__peg_._114 or 1624__SBML_DOT>SBML_DOT__peg_._115 or (1624__SBML_DOT>SBML_DOT__peg_._112 or 1624__SBML_DOT>SBML_DOT__peg_._1764 or 1624__SBML_DOT>SBML_DOT__peg_._1765 or 1624__SBML_DOT>SBML_DOT__peg_._92)

35. D-serine transport via proton symport, EC 2.A.3.1.-
   H+ [extracellular] + D-Serine [extracellular] <-> H+ [cytosol] + D-Serine [cytosol]
   Genes: 1624__SBML_DOT>SBML_DOT__peg_._447

36. SERt2, EC 2.A.42.-.-
   L-Serine [extracellular] + H+ [extracellular] <-> L-Serine [cytosol] + H+ [cytosol]
   Genes: 1624__SBML_DOT>SBML_DOT__peg_._447

37. D-methionine transport via ABC system, EC 7.4.2.j
   H2O [cytosol] + ATP [cytosol] + D-Methionine [extracellular] -> ADP [cytosol] + Phosphate [cytosol] + H+ [cytosol] + D-Methionine [cytosol]
   Genes: (1624__SBML_DOT>SBML_DOT__peg_._1227 or 1624__SBML_DOT>SBML_DOT__peg_._1239) and (1624__SBML_DOT>SBML_DOT__peg_._1228 or 1624__SBML_DOT>SBML_DOT__peg_._1237)

38. Butyro-betaine ABC transport
   H2O [cytosol] + ATP [cytosol] + Butyro-betaine [extracellular] -> ADP [cytosol] + Phosphate [cytosol] + H+ [cytosol] + Butyro-betaine [cytosol]
   Genes: 1624__SBML_DOT>SBML_DOT__peg_._736 and 1624__SBML_DOT>SBML_DOT__peg_._736 and 1624__SBML_DOT>SBML_DOT__peg_._737

39. Gly-Cys ABC transporters, EC 3.A.1.5.-
   H2O [cytosol] + ATP [cytosol] + Gly-Cys [extracellular] -> ADP [cytosol] + Phosphate [cytosol] + H+ [cytosol] + Gly-Cys [cytosol]
   Genes: 1624__SBML_DOT>SBML_DOT__peg_._116 or 1624__SBML_DOT>SBML_DOT__peg_._114 or 1624__SBML_DOT>SBML_DOT__peg_._115 or (1624__SBML_DOT>SBML_DOT__peg_._112 or 1624__SBML_DOT>SBML_DOT__peg_._1764 or 1624__SBML_DOT>SBML_DOT__peg_._1765 or 1624__SBML_DOT>SBML_DOT__peg_._92)

40. Xanthine ion-coupled transport, EC 2.A.40.-.-
   H+ [extracellular] + XAN [extracellular] <-> H+ [cytosol] + XAN [cytosol]
   Genes: 1624__SBML_DOT>SBML_DOT__peg_._1972

41. oligopeptide-transporting ATPase, EC 3.6.3.23, 3.A.1.5.-
   H2O [cytosol] + ATP [cytosol] + Gly-Gln [extracellular] -> ADP [cytosol] + Phosphate [cytosol] + H+ [cytosol] + Gly-Gln [cytosol]
   Genes: 1624__SBML_DOT>SBML_DOT__peg_._116 or 1624__SBML_DOT>SBML_DOT__peg_._114 or 1624__SBML_DOT>SBML_DOT__peg_._115 or (1624__SBML_DOT>SBML_DOT__peg_._112 or 1624__SBML_DOT>SBML_DOT__peg_._1764 or 1624__SBML_DOT>SBML_DOT__peg_._1765 or 1624__SBML_DOT>SBML_DOT__peg_._92)

42. riboflavin transport in via proton symport
   H+ [extracellular] + Riboflavin [extracellular] <-> H+ [cytosol] + Riboflavin [cytosol]
   Genes: 1624__SBML_DOT>SBML_DOT__peg_._971

43. D-alanine transport via proton symport, EC 2.A.3.1.-
   H+ [extracellular] + D-Alanine [extracellular] <-> H+ [cytosol] + D-Alanine [cytosol]
   Genes: 1624__SBML_DOT>SBML_DOT__peg_._447 or 1624__SBML_DOT>SBML_DOT__peg_._447

44. Na+/malate symporter
   L-Malate [extracellular] + Na+ [extracellular] <-> L-Malate [cytosol] + Na+ [cytosol]
   Genes: 1624__SBML_DOT>SBML_DOT__peg_._1953

45. Maltose permease MAL31, EC 2.A.56.-.-
   H+ [extracellular] + L-Malate [extracellular] <-> H+ [cytosol] + L-Malate [cytosol]
   Genes: 1624__SBML_DOT>SBML_DOT__peg_._1953

46. L-lysine reversible transport via proton symport
   L-Lysine [extracellular] + H+ [extracellular] <-> L-Lysine [cytosol] + H+ [cytosol]
   Genes: 1624__SBML_DOT>SBML_DOT__peg_._1018

47. Glycine betaine transport via ABC system, EC 3.A.1.12.-
   H2O [cytosol] + ATP [cytosol] + BET [extracellular] -> ADP [cytosol] + Phosphate [cytosol] + H+ [cytosol] + BET [cytosol]
   Genes: (1624__SBML_DOT>SBML_DOT__peg_._736 and 1624__SBML_DOT>SBML_DOT__peg_._736 and 1624__SBML_DOT>SBML_DOT__peg_._737) or 1624__SBML_DOT>SBML_DOT__peg_._737

48. Gly-Try ABC transporters, EC 3.A.1.5.-
   H2O [cytosol] + ATP [cytosol] + Gly-Tyr [extracellular] -> ADP [cytosol] + Phosphate [cytosol] + H+ [cytosol] + Gly-Tyr [cytosol]
   Genes: 1624__SBML_DOT>SBML_DOT__peg_._116 or 1624__SBML_DOT>SBML_DOT__peg_._114 or 1624__SBML_DOT>SBML_DOT__peg_._115 or (1624__SBML_DOT>SBML_DOT__peg_._112 or 1624__SBML_DOT>SBML_DOT__peg_._1764 or 1624__SBML_DOT>SBML_DOT__peg_._1765 or 1624__SBML_DOT>SBML_DOT__peg_._92)

49. ATP phosphohydrolase (ferric-ion-transporting), EC 3.6.3.30, 7.2.2.e
   H2O [cytosol] + ATP [cytosol] + fe3 [extracellular] -> ADP [cytosol] + Phosphate [cytosol] + H+ [cytosol] + fe3 [cytosol]

50. Proton sodium antiport
   H+ [cytosol] + Na+ [extracellular] <-> H+ [extracellular] + Na+ [cytosol]
   Genes: 1624__SBML_DOT>SBML_DOT__peg_._275 or (1624__SBML_DOT>SBML_DOT__peg_._169 or 1624__SBML_DOT>SBML_DOT__peg_._170) or ((1624__SBML_DOT>SBML_DOT__peg_._169 or 1624__SBML_DOT>SBML_DOT__peg_._170) and 1624__SBML_DOT>SBML_DOT__peg_._965)

51. manganese transport in via proton symport, EC 2.A.55.-.-
   Mn2+ [extracellular] + H+ [extracellular] -> Mn2+ [cytosol] + H+ [cytosol]
   Genes: 1624__SBML_DOT>SBML_DOT__peg_._935

52. cobalt transport in/out via permease (no H+)
   Co2+ [cytosol] <-> Co2+ [extracellular]
   Genes: 1624__SBML_DOT>SBML_DOT__peg_._883

53. arsenobetaine transport in via ABC system
   H2O [cytosol] + ATP [cytosol] + ARSENOBETAINE [extracellular] -> ADP [cytosol] + Phosphate [cytosol] + H+ [cytosol] + ARSENOBETAINE [cytosol]
   Genes: 1624__SBML_DOT>SBML_DOT__peg_._736 and 1624__SBML_DOT>SBML_DOT__peg_._736 and 1624__SBML_DOT>SBML_DOT__peg_._737

54. L-methionine S-oxide transport via ABC system
   H2O [cytosol] + ATP [cytosol] + L-Methionine S-oxide [extracellular] -> ADP [cytosol] + Phosphate [cytosol] + H+ [cytosol] + L-Methionine S-oxide [cytosol]
   Genes: (1624__SBML_DOT>SBML_DOT__peg_._1227 or 1624__SBML_DOT>SBML_DOT__peg_._1239) and (1624__SBML_DOT>SBML_DOT__peg_._1228 or 1624__SBML_DOT>SBML_DOT__peg_._1237)

55. chlorideion transport out via diffusion
   Cl- [cytosol] <-> Cl- [extracellular]
   Genes: 1624__SBML_DOT>SBML_DOT__peg_._1763

56. Transport of a-ketoglutarate, extracellular, EC 2.A.1.6.-
   2-Oxoglutarate [extracellular] + H+ [extracellular] <-> 2-Oxoglutarate [cytosol] + H+ [cytosol]
   Genes: 1624__SBML_DOT>SBML_DOT__peg_._1953

57. Mercury (Hg+2) ABC transporter
   H2O [cytosol] + ATP [cytosol] + Hg2+ [cytosol] -> ADP [cytosol] + Phosphate [cytosol] + H+ [cytosol] + Hg2+ [extracellular]
   Genes: 1624__SBML_DOT>SBML_DOT__peg_._1206 or 1624__SBML_DOT>SBML_DOT__peg_._1207 or 1624__SBML_DOT>SBML_DOT__peg_._158

58. oligopeptide-transporting ATPase, EC 3.6.3.23, 3.A.1.5.-
   H2O [cytosol] + ATP [cytosol] + Ala-Leu [extracellular] -> ADP [cytosol] + Phosphate [cytosol] + H+ [cytosol] + Ala-Leu [cytosol]
   Genes: 1624__SBML_DOT>SBML_DOT__peg_._116 or 1624__SBML_DOT>SBML_DOT__peg_._114 or 1624__SBML_DOT>SBML_DOT__peg_._115 or (1624__SBML_DOT>SBML_DOT__peg_._112 or 1624__SBML_DOT>SBML_DOT__peg_._1764 or 1624__SBML_DOT>SBML_DOT__peg_._1765 or 1624__SBML_DOT>SBML_DOT__peg_._92)

59. oligopeptide-transporting ATPase, EC 3.6.3.23
   H2O [cytosol] + ATP [cytosol] + gly-asp-L [extracellular] -> ADP [cytosol] + Phosphate [cytosol] + H+ [cytosol] + gly-asp-L [cytosol]
   Genes: 1624__SBML_DOT>SBML_DOT__peg_._116 or 1624__SBML_DOT>SBML_DOT__peg_._114 or 1624__SBML_DOT>SBML_DOT__peg_._115 or (1624__SBML_DOT>SBML_DOT__peg_._112 or 1624__SBML_DOT>SBML_DOT__peg_._1764 or 1624__SBML_DOT>SBML_DOT__peg_._1765 or 1624__SBML_DOT>SBML_DOT__peg_._92)

60. cytochrome oxidase bd (menaquinol-8: 2 protons)
   0.5 O2 [cytosol] + 2 H+ [cytosol] + Menaquinol 8 [cytosol] -> H2O [cytosol] + 2 H+ [extracellular] + Menaquinone 8 [cytosol]
   Genes: 1624__SBML_DOT>SBML_DOT__peg_._1086 or 1624__SBML_DOT>SBML_DOT__peg_._1087

61. Hypoxanthine ion-coupled transport
   H+ [extracellular] + HYXN [extracellular] <-> H+ [cytosol] + HYXN [cytosol]
   Genes: 1624__SBML_DOT>SBML_DOT__peg_._1558

62. Crotono-betaine ABC transport
   H2O [cytosol] + ATP [cytosol] + crotonobetaine [extracellular] -> ADP [cytosol] + Phosphate [cytosol] + H+ [cytosol] + crotonobetaine [cytosol]
   Genes: 1624__SBML_DOT>SBML_DOT__peg_._736 and 1624__SBML_DOT>SBML_DOT__peg_._736 and 1624__SBML_DOT>SBML_DOT__peg_._737

63. Dipeptide transport via ABC system (gly-pro-L), EC 3.A.1.5.-
   H2O [cytosol] + ATP [cytosol] + gly-pro-L [extracellular] -> ADP [cytosol] + Phosphate [cytosol] + H+ [cytosol] + gly-pro-L [cytosol]
   Genes: 1624__SBML_DOT>SBML_DOT__peg_._116 or 1624__SBML_DOT>SBML_DOT__peg_._114 or 1624__SBML_DOT>SBML_DOT__peg_._115 or (1624__SBML_DOT>SBML_DOT__peg_._112 or 1624__SBML_DOT>SBML_DOT__peg_._1764 or 1624__SBML_DOT>SBML_DOT__peg_._1765 or 1624__SBML_DOT>SBML_DOT__peg_._92)

64. Gly-Leu ABC transporters, EC 3.A.1.5.-
   H2O [cytosol] + ATP [cytosol] + Gly-Leu [extracellular] -> ADP [cytosol] + Phosphate [cytosol] + H+ [cytosol] + Gly-Leu [cytosol]
   Genes: 1624__SBML_DOT>SBML_DOT__peg_._116 or 1624__SBML_DOT>SBML_DOT__peg_._114 or 1624__SBML_DOT>SBML_DOT__peg_._115 or (1624__SBML_DOT>SBML_DOT__peg_._112 or 1624__SBML_DOT>SBML_DOT__peg_._1764 or 1624__SBML_DOT>SBML_DOT__peg_._1765 or 1624__SBML_DOT>SBML_DOT__peg_._92)

65. Biotin ABC transporter
   H2O [cytosol] + ATP [cytosol] + BIOT [extracellular] -> ADP [cytosol] + Phosphate [cytosol] + H+ [cytosol] + BIOT [cytosol]
   Genes: 1624__SBML_DOT>SBML_DOT__peg_._1628

66. O2 transport via diffusion
   O2 [extracellular] <-> O2 [cytosol]

67. Dipeptide transport via ABC system (gly-glu)
   H2O [cytosol] + ATP [cytosol] + gly-glu-L [extracellular] -> ADP [cytosol] + Phosphate [cytosol] + H+ [cytosol] + gly-glu-L [cytosol]
   Genes: 1624__SBML_DOT>SBML_DOT__peg_._116 or 1624__SBML_DOT>SBML_DOT__peg_._114 or 1624__SBML_DOT>SBML_DOT__peg_._115 or (1624__SBML_DOT>SBML_DOT__peg_._112 or 1624__SBML_DOT>SBML_DOT__peg_._1764 or 1624__SBML_DOT>SBML_DOT__peg_._1765 or 1624__SBML_DOT>SBML_DOT__peg_._92)

68. oligopeptide-transporting ATPase, EC 3.6.3.23, 3.A.1.5.-
   H2O [cytosol] + ATP [cytosol] + Ala-Gln [extracellular] -> ADP [cytosol] + Phosphate [cytosol] + H+ [cytosol] + Ala-Gln [cytosol]
   Genes: 1624__SBML_DOT>SBML_DOT__peg_._116 or 1624__SBML_DOT>SBML_DOT__peg_._114 or 1624__SBML_DOT>SBML_DOT__peg_._115 or (1624__SBML_DOT>SBML_DOT__peg_._112 or 1624__SBML_DOT>SBML_DOT__peg_._1764 or 1624__SBML_DOT>SBML_DOT__peg_._1765 or 1624__SBML_DOT>SBML_DOT__peg_._92)

69. Uracil permease, EC 2.A.40.-.-
   H+ [extracellular] + Uracil [extracellular] <-> H+ [cytosol] + Uracil [cytosol]
   Genes: 1624__SBML_DOT>SBML_DOT__peg_._847

70. Dipeptide transport via ABC system (met-ala), EC 3.A.1.5.-
   H2O [cytosol] + ATP [cytosol] + met-L-ala-L [extracellular] -> ADP [cytosol] + Phosphate [cytosol] + H+ [cytosol] + met-L-ala-L [cytosol]
   Genes: 1624__SBML_DOT>SBML_DOT__peg_._116 or 1624__SBML_DOT>SBML_DOT__peg_._114 or 1624__SBML_DOT>SBML_DOT__peg_._115 or (1624__SBML_DOT>SBML_DOT__peg_._112 or 1624__SBML_DOT>SBML_DOT__peg_._1764 or 1624__SBML_DOT>SBML_DOT__peg_._1765 or 1624__SBML_DOT>SBML_DOT__peg_._92)

71. Dipeptide transport via ABC system (gly-asn), EC 3.A.1.5.-
   H2O [cytosol] + ATP [cytosol] + gly-asn-L [extracellular] -> ADP [cytosol] + Phosphate [cytosol] + H+ [cytosol] + gly-asn-L [cytosol]
   Genes: 1624__SBML_DOT>SBML_DOT__peg_._116 or 1624__SBML_DOT>SBML_DOT__peg_._114 or 1624__SBML_DOT>SBML_DOT__peg_._115 or (1624__SBML_DOT>SBML_DOT__peg_._112 or 1624__SBML_DOT>SBML_DOT__peg_._1764 or 1624__SBML_DOT>SBML_DOT__peg_._1765 or 1624__SBML_DOT>SBML_DOT__peg_._92)

72. Potassium uptake, EC 1.A.1.-.-
   K+ [extracellular] <-> K+ [cytosol]
   Genes: 1624__SBML_DOT>SBML_DOT__peg_._478

73. oligopeptide-transporting ATPase, EC 3.6.3.23, 3.A.1.5.-
   H2O [cytosol] + ATP [cytosol] + Ala-His [extracellular] -> ADP [cytosol] + Phosphate [cytosol] + H+ [cytosol] + Ala-His [cytosol]
   Genes: 1624__SBML_DOT>SBML_DOT__peg_._116 or 1624__SBML_DOT>SBML_DOT__peg_._114 or 1624__SBML_DOT>SBML_DOT__peg_._115 or (1624__SBML_DOT>SBML_DOT__peg_._112 or 1624__SBML_DOT>SBML_DOT__peg_._1764 or 1624__SBML_DOT>SBML_DOT__peg_._1765 or 1624__SBML_DOT>SBML_DOT__peg_._92)

74. CO2 transporter via diffusion
   CO2 [extracellular] <-> CO2 [cytosol]

75. thiamine transport via ABC system, EC 7.6.2.p
   H2O [cytosol] + ATP [cytosol] + Thiamin [extracellular] -> ADP [cytosol] + Phosphate [cytosol] + H+ [cytosol] + Thiamin [cytosol]

76. L-tryptophan transport in via proton symport, EC 2.A.3.1.-
   L-Tryptophan [extracellular] + H+ [extracellular] -> L-Tryptophan [cytosol] + H+ [cytosol]

77. spermidine transport via ABC system, EC 3.6.3.31
   H2O [cytosol] + ATP [cytosol] + Spermidine [extracellular] -> ADP [cytosol] + Phosphate [cytosol] + H+ [cytosol] + Spermidine [cytosol]

78. folate transport via proton simport
   H+ [extracellular] + Folate [extracellular] -> H+ [cytosol] + Folate [cytosol]

79. NMN permease
   Nicotinamide ribonucleotide [extracellular] -> Nicotinamide ribonucleotide [cytosol]

80. Heme transport via ABC system
   H2O [cytosol] + ATP [cytosol] + Heme [extracellular] -> ADP [cytosol] + Phosphate [cytosol] + Heme [cytosol] + H+ [cytosol]

81. Pantothenate sodium symporter
   PAN [extracellular] + Na+ [extracellular] -> PAN [cytosol] + Na+ [cytosol]

82. ATP-dependent permease AUS1
   Lanosterol [extracellular] -> Lanosterol [cytosol]

83. nonpolar-amino-acid-transporting ATPase, EC 3.6.3.22
   H2O [cytosol] + ATP [cytosol] + L-Valine [extracellular] -> ADP [cytosol] + Phosphate [cytosol] + H+ [cytosol] + L-Valine [cytosol]

84. Octadecanoate transport via proton symport
   H+ [extracellular] + ocdca [extracellular] -> H+ [cytosol] + ocdca [cytosol]

85. Menaquinone transport
   Menaquinone 7 [extracellular] -> Menaquinone 7 [cytosol]

86. nonpolar-amino-acid-transporting ATPase, EC 3.6.3.22
   H2O [cytosol] + ATP [cytosol] + L-Isoleucine [extracellular] -> ADP [cytosol] + Phosphate [cytosol] + H+ [cytosol] + L-Isoleucine [cytosol]

87. sulfate transport in via proton symport, EC 2.A.53.-.-
   Sulfate [extracellular] + H+ [extracellular] -> Sulfate [cytosol] + H+ [cytosol]

88. calcium transport in/out via proton antiporter, EC 2.A.19.-.-
   Ca2+ [extracellular] + H+ [cytosol] -> Ca2+ [cytosol] + H+ [extracellular]

89. Copper transport via ABC system
   H2O [cytosol] + ATP [cytosol] + Cu2+ [extracellular] -> ADP [cytosol] + Phosphate [cytosol] + Cu2+ [cytosol] + H+ [cytosol]
   Genes: 1624__SBML_DOT>SBML_DOT__peg_._107 or 1624__SBML_DOT>SBML_DOT__peg_._1206 or 1624__SBML_DOT>SBML_DOT__peg_._1207 or 1624__SBML_DOT>SBML_DOT__peg_._158 or 1624__SBML_DOT>SBML_DOT__peg_._1805

90. Copper-transporting ATPase, EC 3.6.3.-, 3.6.3.4, 3.A.3.-.-
   H2O [cytosol] + ATP [cytosol] + Cu2+ [cytosol] -> ADP [cytosol] + Phosphate [cytosol] + Cu2+ [extracellular] + H+ [cytosol]
   Genes: 1624__SBML_DOT>SBML_DOT__peg_._107 or 1624__SBML_DOT>SBML_DOT__peg_._1206 or 1624__SBML_DOT>SBML_DOT__peg_._1207 or 1624__SBML_DOT>SBML_DOT__peg_._158 or 1624__SBML_DOT>SBML_DOT__peg_._1805

91. Mg2+-importing ATPase, EC 3.6.3.2, 7.2.2.m
   H2O [cytosol] + ATP [cytosol] + Mg [extracellular] -> ADP [cytosol] + Phosphate [cytosol] + H+ [cytosol] + Mg [cytosol]

92. magnesium transport in/out via permease (no H+), EC 1.A.35.-.-
   Mg [cytosol] <-> Mg [extracellular]
   Genes: 1624__SBML_DOT>SBML_DOT__peg_._883

Genes: 1624__SBML_DOT>SBML_DOT__peg_._1086, 1624__SBML_DOT>SBML_DOT__peg_._1227, 1624__SBML_DOT>SBML_DOT__peg_._1239, 1624__SBML_DOT>SBML_DOT__peg_._1228, 1624__SBML_DOT>SBML_DOT__peg_._1237, 1624__SBML_DOT>SBML_DOT__peg_._1206, 1624__SBML_DOT>SBML_DOT__peg_._1207, 1624__SBML_DOT>SBML_DOT__peg_._158, 1624__SBML_DOT>SBML_DOT__peg_._447, 1624__SBML_DOT>SBML_DOT__peg_._116, 1624__SBML_DOT>SBML_DOT__peg_._114, 1624__SBML_DOT>SBML_DOT__peg_._115, 1624__SBML_DOT>SBML_DOT__peg_._112, 1624__SBML_DOT>SBML_DOT__peg_._1764, 1624__SBML_DOT>SBML_DOT__peg_._1765, 1624__SBML_DOT>SBML_DOT__peg_._92, 1624__SBML_DOT>SBML_DOT__peg_._1896, 1624__SBML_DOT>SBML_DOT__peg_._1897, 1624__SBML_DOT>SBML_DOT__peg_._1518, 1624__SBML_DOT>SBML_DOT__peg_._1211, 1624__SBML_DOT>SBML_DOT__peg_._1443, 1624__SBML_DOT>SBML_DOT__peg_._107, 1624__SBML_DOT>SBML_DOT__peg_._1805, 1624__SBML_DOT>SBML_DOT__peg_._1305, 1624__SBML_DOT>SBML_DOT__peg_._180, 1624__SBML_DOT>SBML_DOT__peg_._181, 1624__SBML_DOT>SBML_DOT__peg_._1675, 1624__SBML_DOT>SBML_DOT__peg_._1166, 1624__SBML_DOT>SBML_DOT__peg_._1167, 1624__SBML_DOT>SBML_DOT__peg_._1168, 1624__SBML_DOT>SBML_DOT__peg_._1169, 1624__SBML_DOT>SBML_DOT__peg_._1163, 1624__SBML_DOT>SBML_DOT__peg_._1164, 1624__SBML_DOT>SBML_DOT__peg_._1165, 1624__SBML_DOT>SBML_DOT__peg_._1087, 1624__SBML_DOT>SBML_DOT__peg_._212, 1624__SBML_DOT>SBML_DOT__peg_._1644, 1624__SBML_DOT>SBML_DOT__peg_._1911, 1624__SBML_DOT>SBML_DOT__peg_._800, 1624__SBML_DOT>SBML_DOT__peg_._801, 1624__SBML_DOT>SBML_DOT__peg_._1909, 1624__SBML_DOT>SBML_DOT__peg_._1910, 1624__SBML_DOT>SBML_DOT__peg_._736, 1624__SBML_DOT>SBML_DOT__peg_._737, 1624__SBML_DOT>SBML_DOT__peg_._1972, 1624__SBML_DOT>SBML_DOT__peg_._971, 1624__SBML_DOT>SBML_DOT__peg_._1440, 1624__SBML_DOT>SBML_DOT__peg_._1756, 1624__SBML_DOT>SBML_DOT__peg_._1753, 1624__SBML_DOT>SBML_DOT__peg_._1953, 1624__SBML_DOT>SBML_DOT__peg_._1611, 1624__SBML_DOT>SBML_DOT__peg_._694, 1624__SBML_DOT>SBML_DOT__peg_._1612, 1624__SBML_DOT>SBML_DOT__peg_._693, 1624__SBML_DOT>SBML_DOT__peg_._1613, 1624__SBML_DOT>SBML_DOT__peg_._692, 1624__SBML_DOT>SBML_DOT__peg_._98, 1624__SBML_DOT>SBML_DOT__peg_._1018, 1624__SBML_DOT>SBML_DOT__peg_._275, 1624__SBML_DOT>SBML_DOT__peg_._169, 1624__SBML_DOT>SBML_DOT__peg_._170, 1624__SBML_DOT>SBML_DOT__peg_._965, 1624__SBML_DOT>SBML_DOT__peg_._935, 1624__SBML_DOT>SBML_DOT__peg_._883, 1624__SBML_DOT>SBML_DOT__peg_._1763, 1624__SBML_DOT>SBML_DOT__peg_._297, 1624__SBML_DOT>SBML_DOT__peg_._1558, 1624__SBML_DOT>SBML_DOT__peg_._1628, 1624__SBML_DOT>SBML_DOT__peg_._847, 1624__SBML_DOT>SBML_DOT__peg_._478, 1624__SBML_DOT>SBML_DOT__peg_._948

Subsystem: Transport